Citric acid cycle in Cutibacterium acnes J139
Subsystem of AGORA2 Cutibacterium acnes J139, a genome-scale metabolic model of Cutibacterium acnes J139, version 2.01. It holds 21 reactions and 27 genes.

1. aconitase (half-reaction A, Citrate hydro-lyase) (ACONTa), EC 4.2.1.3
   Citrate <-> cis-Aconitate + H2O  (cytosol)
   Genes: (unknown gene and (HMPREF9206_RS05835 or WP_002513655.1)) or WP_074025728.1

2. aconitase (half-reaction B, Isocitrate hydro-lyase) (ACONTb), EC 4.2.1.3
   cis-Aconitate + H2O <-> Isocitrate  (cytosol)
   Genes: ((WP_002513655.1 or HMPREF9206_RS05835) and unknown gene) or WP_074025728.1

3. Isocitrate Dehydrogenase (NADP) (ICDHy), EC 1.1.1.42
   Isocitrate + NADP+ -> 2-Oxoglutarate + CO2 + NADPH  (cytosol)
   Genes: 679194.3.1908_10.peg or 679194.3.1908_10.peg

4. 2-oxoglutarate synthase (rev) (OOR2r), EC 1.2.7.3
   CO2 + Reduced ferredoxin + Succinyl-CoA <-> 2-Oxoglutarate + CoA + Oxidized ferredoxin + H+  (cytosol)
   Genes: 679194.3.2069_14.peg or 679194.3.2070_15.peg

5. 2-oxoglutarate dehydrogenase (r0163c), EC 1.2.4.2
   2-Oxoglutarate + H+ + Thiamine diphosphate -> 3-Carboxy-1-hydroxypropyl-ThPP + CO2  (cytosol)
   Genes: 679194.3.737_11.peg

6. 3-Carboxy-1-hydroxypropyl-ThPP:lipoamide (3CARLPDH), EC 1.2.4.2
   3-Carboxy-1-hydroxypropyl-ThPP + lipoamide <-> S-Succinyldihydrolipoamide + Thiamine diphosphate  (cytosol)
   Genes: 679194.3.737_11.peg

7. Oxaloacetate synthase, irreversible (OAAS)
   Citrate + CoA + H+ -> Acetyl-CoA + H2O + Oxaloacetate  (cytosol)
   Genes: 679194.3.1444.peg or 679194.3.2145.peg

8. Malate Dehydrogenase (MDH), EC 1.1.1.299, 1.1.1.37
   L-malate + NAD+ <-> H+ + NADH + Oxaloacetate  (cytosol)
   Genes: 679194.3.1911_38.peg

9. ITP oxaloacetate carboxy lyase adding ITP phosphoenolpyruvate forming (OAACL)
   ITP(3-) + Oxaloacetate <-> CO2 + IDP(3-) + Phosphoenolpyruvate  (cytosol)
   Genes: HMPREF9206_RS06475

10. phosphoenolpyruvate carboxykinase (PPCKr), EC 4.1.1.49
   ATP + Oxaloacetate <-> ADP + CO2 + Phosphoenolpyruvate  (cytosol)

11. succinate dehyrdogenase (SUCD4), EC 1.3.99.1
   FADH2 + Ubiquinone-8 <-> FAD + Ubiquinol-8  (cytosol)
   Genes: (HMPREF9206_RS05345 or HMPREF9206_RS03325) and (HMPREF9206_RS03320 or HMPREF9206_RS05340)

12. fumarate reductase (FRD2), EC 1.3.99.1
   Fumarate + Menaquinol 8 -> Menaquinone 8 + Succinate  (cytosol)
   Genes: 679194.3.1028_23.peg or 679194.3.1029_22.peg or 679194.3.1457_23.peg or 679194.3.1458_22.peg

13. succinate dehydrogenase (irreversible) (menaquinone8) (SUCDimq)
   Menaquinone 8 + Succinate -> Fumarate + Menaquinol 8  (cytosol)
   Genes: 679194.3.1030_30.peg or 679194.3.1459_30.peg or 679194.3.434_27.peg

14. fumarate reductase (FRD3), EC 1.3.99.1
   2-Demethylmenaquinol 8 + Fumarate -> 2-Demethylmenaquinone 8 + Succinate  (cytosol)
   Genes: 679194.3.1028_23.peg or 679194.3.1029_22.peg or 679194.3.1457_23.peg or 679194.3.1458_22.peg

15. succinate dehydrogenase (SUCD1i)
   FAD + Succinate -> FADH2 + Fumarate  (cytosol)

16. fumarate reductase (FRD7), EC 1.3.99.1
   Fumarate + Ubiquinol-8 -> Ubiquinone-8 + Succinate  (cytosol)

17. succinate dehydrogenase (irreversible) (SUCDi), EC 1.3.5.2
   Ubiquinone-8 + Succinate -> Fumarate + Ubiquinol-8  (cytosol)
   Genes: 679194.3.1030_30.peg or 679194.3.1459_30.peg or 679194.3.434_27.peg

18. Fumarase (FUM), EC 4.2.1.2
   Fumarate + H2O <-> L-malate  (cytosol)
   Genes: 679194.3.16_36.peg

19. malic enzyme (NAD) (ME1), EC 1.1.1.38
   L-malate + NAD+ -> CO2 + NADH + Pyruvate  (cytosol)
   Genes: HMPREF9206_RS05060 or HMPREF9206_RS08580

20. succinyl-CoA synthetase (ADP-forming) (SUCOAS), EC 6.2.1.5
   ATP + CoA + Succinate <-> ADP + phosphate + Succinyl-CoA  (cytosol)
   Genes: 679194.3.1925_20.peg or 679194.3.1926_21.peg

21. succinyl-CoA:enzyme N6-(dihydrolipoyl)lysine S-succinyltransferase, irreversible (r0556ci)
   dihydrolipoamide + Succinyl-CoA -> S-Succinyldihydrolipoamide + CoA  (cytosol)
   Genes: 679194.3.737_11.peg